One subsystem of AGORA2 Enterococcus faecalis SF24397, a genome-scale metabolic model of Enterococcus faecalis SF24397, version 2.01: 7 reactions and 1 gene.

1. Ferrochelatase, Cytosol
   Fe2+ + Protoporphyrin → 2 proton + Protoheme  (cytosol)

2. glutamate-1-semialdehyde aminotransferase, EC 5.4.3.8
   L-Glutamate 1-semialdehyde ⇌ 5-Amino-4-oxopentanoate  (cytosol)

3. Porphobilinogen Synthase, EC 4.2.1.24
   2 5-Amino-4-oxopentanoate → 2 Water + proton + Porphobilinogen  (cytosol)

4. Hydroxymethylbilane Synthase, EC 2.5.1.61, 4.3.1.8
   Water + 4 Porphobilinogen → Hydroxymethylbilane + 4 Ammonium  (cytosol)

5. Uroporphyrinogen-Iii Synthase, EC 4.2.1.75
   Hydroxymethylbilane → Water + Uroporphyrinogen III  (cytosol)

6. Uroporphyrinogen Decarboxylase (Uroporphyrinogen Iii), EC 4.1.1.37
   4 proton + Uroporphyrinogen III → 4 Carbon dioxide + Coproporphyrinogen III  (cytosol)

7. Coproporphyrinogen Oxidase (O2 Required), EC 1.3.3.3
   Coproporphyrinogen III + 2 proton + O2 → 2 Carbon dioxide + 2 Water + Protoporphyrinogen IX  (cytosol)
   Genes: UCA_RS08805

Subsystem: Heme synthesis